A KEGG organism pathway
Organism: Asaia bogorensis (Prokaryotes > Bacteria > Alphaproteobacteria > Asaia) (part 2 of 2)
Genes are placed on KEGG's reference pathway by orthology. The organism may not use every step.

Further reactions:
  L-Serine <=> 5,10-Methylenetetrahydromethanopterin. L-Serine + 5,6,7,8-Tetrahydromethanopterin <=> 5,10-Methylenetetrahydromethanopterin + Glycine + H2O (R09099, EC 2.1.2.1). Catalysed by glycine hydroxymethyltransferase: glyA.
  2-Phospho-D-glycerate <=> 3-Phospho-D-glycerate (R01518, EC 5.4.2.12). Catalysed by 2,3-bisphosphoglycerate-independent phosphoglycerate mutase: Asbog_00780.
  alpha-D-Glucose 6-phosphate <=> beta-D-Fructose 6-phosphate (R02740, EC 5.3.1.9). Catalysed by transaldolase / glucose-6-phosphate isomerase: Asbog_01930.
  S-(Hydroxymethyl)glutathione <=> S-Formylglutathione. S-(Hydroxymethyl)glutathione + NAD+ <=> S-Formylglutathione + NADH + H+ (R06983, EC 1.1.1.284). Catalysed by S-(hydroxymethyl)glutathione dehydrogenase / alcohol dehydrogenase: Asbog_01643.
  S-Formylglutathione <=> Formate. S-Formylglutathione + H2O <=> Formate + Glutathione (R00527, EC 3.1.2.12). Catalysed by S-formylglutathione hydrolase: Asbog_01642.
  D-Gluconic acid <=> 6-Phospho-D-gluconate. ATP + D-Gluconic acid <=> ADP + 6-Phospho-D-gluconate (R01737, EC 2.7.1.12). Catalysed by gluconokinase: Asbog_01924.
  D-Gluconic acid <=> 2-Keto-D-gluconic acid. D-Gluconic acid + NADP+ <=> 2-Keto-D-gluconic acid + NADPH + H+ (R01739, EC 1.1.1.215). Catalysed by 2-ketogluconate reductase: Asbog_00023.
  D-Gluconic acid <=> 2-Keto-D-gluconic acid. D-Gluconic acid + FAD <=> 2-Keto-D-gluconic acid + FADH2 (R01741, EC 1.1.99.3). Catalysed by gluconate 2-dehydrogenase alpha chain: Asbog_02525; gluconate 2-dehydrogenase gamma chain: Asbog_02524.
  L-Aspartate 4-semialdehyde <=> (2S,4S)-4-Hydroxy-2,3,4,5-tetrahydrodipicolinate. L-Aspartate 4-semialdehyde + Pyruvate <=> (2S,4S)-4-Hydroxy-2,3,4,5-tetrahydrodipicolinate + H2O (R10147, EC 4.3.3.7). Catalysed by 4-hydroxy-tetrahydrodipicolinate synthase: dapA (Asbog_01133).
  Xanthine <=> Urate. Xanthine + NAD+ + H2O <=> Urate + NADH + H+ (R02103, EC 1.17.1.4). Catalysed by xanthine dehydrogenase small subunit: xdhA (Asbog_02128); xanthine dehydrogenase large subunit: xdhB (Asbog_02127).
  5-Hydroxyisourate <=> 5-Hydroxy-2-oxo-4-ureido-2,5-dihydro-1H-imidazole-5-carboxylate. 5-Hydroxyisourate + H2O <=> 5-Hydroxy-2-oxo-4-ureido-2,5-dihydro-1H-imidazole-5-carboxylate (R06601, EC 3.5.2.17). Catalysed by 5-hydroxyisourate hydrolase: Asbog_01721.
  (S)-Allantoin <=> Allantoate. (S)-Allantoin + H2O <=> Allantoate (R02425, EC 3.5.2.5). Catalysed by allantoinase: Asbog_01723.
  Ammonia <=> L-Glutamine. ATP + L-Glutamate + Ammonia <=> ADP + Orthophosphate + L-Glutamine (R00253, EC 6.3.1.2). Catalysed by glutamine synthetase: Asbog_00033.
  Allantoate <=> (S)-Ureidoglycine. Allantoate + H2O <=> (S)-Ureidoglycine + Ammonia + CO2 (R02423, EC 3.5.3.9). Catalysed by allantoate deiminase: Asbog_02826.
  Urate <=> 5-Hydroxyisourate. Urate + NADH + H+ + Oxygen <=> 5-Hydroxyisourate + NAD+ + H2O (R09514, EC 1.14.13.113). Catalysed by FAD-dependent urate hydroxylase: Asbog_01727.
  3'-Phosphoadenylyl sulfate <=> Adenylyl sulfate. 3'-Phosphoadenylyl sulfate + H2O <=> Adenylyl sulfate + Orthophosphate (R00508, EC 3.1.3.7). Catalysed by 3'(2'), 5'-bisphosphate nucleotidase: Asbog_00792.
  O-Succinyl-L-homoserine + Hydrogen sulfide <=> L-Homocysteine + Succinate (R01288, EC 2.5.1.-). Catalysed by O-succinylhomoserine sulfhydrylase: Asbog_01963.
  Hydrogen sulfide <=> Polysulfide. n Hydrogen sulfide + n Quinone <=> Polysulfide + n Hydroquinone (R10152, EC 1.8.5.4). Catalysed by sulfide:quinone oxidoreductase: Asbog_02136.
  Thiosulfate <=> Sulfite. Thiosulfate + Cyanide ion <=> Sulfite + Thiocyanate (R01931, EC 2.8.1.1). Catalysed by thiosulfate/3-mercaptopyruvate sulfurtransferase: Asbog_01126.
  D-Glucose 1-phosphate <=> UDP-glucose. UTP + D-Glucose 1-phosphate <=> Diphosphate + UDP-glucose (R00289, EC 2.7.7.9). Catalysed by UTP--glucose-1-phosphate uridylyltransferase: galU (Asbog_01152).
  UDP-glucose <=> UDP-glucuronate. UDP-glucose + H2O + 2 NAD+ <=> UDP-glucuronate + 2 NADH + 2 H+ (R00286, EC 1.1.1.22). Catalysed by UDPglucose 6-dehydrogenase: Asbog_00386.
  O-Phospho-L-serine <=> L-Serine. O-Phospho-L-serine + H2O <=> L-Serine + Orthophosphate (R00582, EC 3.1.3.3). Catalysed by phosphoserine phosphatase: serB (Asbog_00433).
  (R)-Lactate <=> Pyruvate. (R)-Lactate + NAD+ <=> Pyruvate + NADH + H+ (R00704, EC 1.1.1.28). Catalysed by D-lactate dehydrogenase (quinone): Asbog_00865.
  Ethanol <=> Acetaldehyde. Ethanol + NADP+ <=> Acetaldehyde + NADPH + H+ (R00746, EC 1.1.1.2). Catalysed by alcohol dehydrogenase (NADP+): Asbog_01359.
  Ethanol <=> Acetaldehyde. Ethanol + NAD+ <=> Acetaldehyde + NADH + H+ (R00754, EC 1.1.1.1). Catalysed by S-(hydroxymethyl)glutathione dehydrogenase / alcohol dehydrogenase: Asbog_01643; alcohol dehydrogenase: Asbog_01462.
  D-Fructose 1-phosphate <=> Glycerone phosphate. D-Fructose 1-phosphate <=> Glycerone phosphate + D-Glyceraldehyde (R02568, EC 4.1.2.13). Catalysed by fructose-bisphosphate aldolase, class II: Asbog_02781; fructose-bisphosphate aldolase, class I: Asbog_00688, Asbog_02238.
  alpha-D-Glucose <=> beta-D-Glucose (R01602, EC 5.1.3.3). Catalysed by aldose 1-epimerase: Asbog_00439, Asbog_00637, Asbog_01824.
  beta-D-Glucose <=> D-Glucono-1,5-lactone. beta-D-Glucose + NAD+ <=> D-Glucono-1,5-lactone + NADH + H+ (R01520, EC 1.1.1.47). Catalysed by glucose 1-dehydrogenase: Asbog_01646.
  D-Glucono-1,5-lactone <=> D-Gluconic acid. D-Glucono-1,5-lactone + H2O <=> D-Gluconic acid (R01519, EC 3.1.1.17). Catalysed by gluconolactonase: Asbog_00140, Asbog_01831.
  beta-D-Glucose <=> D-Glucono-1,5-lactone. beta-D-Glucose + NADP+ <=> D-Glucono-1,5-lactone + NADPH + H+ (R01521, EC 1.1.1.47). Catalysed by glucose 1-dehydrogenase: Asbog_01646.
  beta-D-Glucose <=> beta-D-Glucose 6-phosphate. ATP + beta-D-Glucose <=> ADP + beta-D-Glucose 6-phosphate (R01600, EC 2.7.1.2). Catalysed by glucokinase: glk (Asbog_01260).
  alpha-D-Glucose <=> alpha-D-Glucose 6-phosphate. ATP + alpha-D-Glucose <=> ADP + alpha-D-Glucose 6-phosphate (R01786, EC 2.7.1.2). Catalysed by glucokinase: glk.
  D-Glucose 1-phosphate <=> alpha-D-Glucose 6-phosphate (R00959, EC 5.4.2.2). Catalysed by phosphoglucomutase: pgm (Asbog_00139).
  myo-Inositol <=> 2,4,6/3,5-Pentahydroxycyclohexanone. myo-Inositol + NAD+ <=> 2,4,6/3,5-Pentahydroxycyclohexanone + NADH + H+ (R01183, EC 1.1.1.18). Catalysed by myo-inositol 2-dehydrogenase / D-chiro-inositol 1-dehydrogenase: Asbog_00339.
  2,4,6/3,5-Pentahydroxycyclohexanone <=> 3D-3,5/4-Trihydroxycyclohexane-1,2-dione. 2,4,6/3,5-Pentahydroxycyclohexanone <=> 3D-3,5/4-Trihydroxycyclohexane-1,2-dione + H2O (R02782, EC 4.2.1.44). Catalysed by inosose dehydratase: iolE (Asbog_00337), iolE (Asbog_00356).
  3D-3,5/4-Trihydroxycyclohexane-1,2-dione <=> 5-Deoxy-D-glucuronate. 3D-3,5/4-Trihydroxycyclohexane-1,2-dione + H2O <=> 5-Deoxy-D-glucuronate (R08603, EC 3.7.1.22). Catalysed by 3D-(3,5/4)-trihydroxycyclohexane-1,2-dione acylhydrolase (decyclizing): iolD (Asbog_00336).
  5-Deoxy-D-glucuronate <=> 2-Deoxy-5-keto-D-gluconic acid (R08503, EC 5.3.1.30). Catalysed by 5-deoxy-glucuronate isomerase: iolB (Asbog_00338).
  2-Deoxy-5-keto-D-gluconic acid <=> 2-Deoxy-5-keto-D-gluconic acid 6-phosphate. 2-Deoxy-5-keto-D-gluconic acid + ATP <=> 2-Deoxy-5-keto-D-gluconic acid 6-phosphate + ADP (R05661, EC 2.7.1.92). Catalysed by 5-dehydro-2-deoxygluconokinase: iolC (Asbog_00335).
  Pyridoxine <=> Pyridoxal. Pyridoxine + NADP+ <=> Pyridoxal + NADPH + H+ (R01708, EC 1.1.1.65). Catalysed by pyridoxine 4-dehydrogenase: Asbog_00142.
  Pyridoxamine <=> Pyridoxal. Pyridoxamine + H2O + Oxygen <=> Pyridoxal + Ammonia + Hydrogen peroxide (R01710, EC 1.4.3.5). Catalysed by pyridoxamine 5'-phosphate oxidase: pdxH (Asbog_01674).
  Pyridoxine <=> Pyridoxal. Pyridoxine + Oxygen <=> Pyridoxal + Hydrogen peroxide (R01711, EC 1.4.3.5). Catalysed by pyridoxamine 5'-phosphate oxidase: pdxH.
  L-Homoserine <=> O-Phospho-L-homoserine. ATP + L-Homoserine <=> ADP + O-Phospho-L-homoserine (R01771, EC 2.7.1.39). Catalysed by homoserine kinase type II: Asbog_00992.
  O-Phospho-L-homoserine <=> L-Threonine. O-Phospho-L-homoserine + H2O <=> L-Threonine + Orthophosphate (R01466, EC 4.2.3.1). Catalysed by threonine synthase: thrC (Asbog_01814).
  L-Threonine <=> Glycine. L-Threonine <=> Glycine + Acetaldehyde (R00751, EC 4.1.2.48). Catalysed by threonine aldolase: Asbog_00197, Asbog_00423.
  L-Homoserine <=> L-Aspartate 4-semialdehyde. L-Homoserine + NAD+ <=> L-Aspartate 4-semialdehyde + NADH + H+ (R01773, EC 1.1.1.3). Catalysed by homoserine dehydrogenase: Asbog_00122.
  L-Homoserine <=> L-Aspartate 4-semialdehyde. L-Homoserine + NADP+ <=> L-Aspartate 4-semialdehyde + NADPH + H+ (R01775, EC 1.1.1.3). Catalysed by homoserine dehydrogenase: Asbog_00122.
  L-Homoserine <=> O-Succinyl-L-homoserine. Succinyl-CoA + L-Homoserine <=> CoA + O-Succinyl-L-homoserine (R01777, EC 2.3.1.46). Catalysed by homoserine O-acetyltransferase/O-succinyltransferase: metX (Asbog_01287).
  L-Rhamnofuranose <=> L-Rhamnono-1,4-lactone. L-Rhamnofuranose + NAD+ <=> L-Rhamnono-1,4-lactone + NADH + H+ (R03942, EC 1.1.1.173). Catalysed by L-rhamnose 1-dehydrogenase: Asbog_01342.
  epsilon-Caprolactone <=> 6-Hydroxyhexanoic acid. epsilon-Caprolactone + H2O <=> 6-Hydroxyhexanoic acid (R03751, EC 3.1.1.17). Catalysed by gluconolactonase: Asbog_00140, Asbog_01831.
  N-Succinyl-LL-2,6-diaminoheptanedioate <=> LL-2,6-Diaminoheptanedioate. N-Succinyl-LL-2,6-diaminoheptanedioate + H2O <=> Succinate + LL-2,6-Diaminoheptanedioate (R02734, EC 3.5.1.18). Catalysed by succinyl-diaminopimelate desuccinylase: dapE (Asbog_01869).
  LL-2,6-Diaminoheptanedioate <=> meso-2,6-Diaminoheptanedioate (R02735, EC 5.1.1.7). Catalysed by diaminopimelate epimerase: Asbog_02463.
  meso-2,6-Diaminoheptanedioate <=> L-Lysine. meso-2,6-Diaminoheptanedioate <=> L-Lysine + CO2 (R00451, EC 4.1.1.20). Catalysed by diaminopimelate decarboxylase: lysA (Asbog_01718).
  L-Fuculose <=> L-Fuculose 1-phosphate. ATP + L-Fuculose <=> ADP + L-Fuculose 1-phosphate (R03241, EC 2.7.1.51). Catalysed by L-fuculokinase: Asbog_00687.
  2-Carboxy-2,5-dihydro-5-oxofuran-2-acetate <=> 2-Oxo-2,3-dihydrofuran-5-acetate. 2-Carboxy-2,5-dihydro-5-oxofuran-2-acetate <=> 2-Oxo-2,3-dihydrofuran-5-acetate + CO2 (R03470, EC 4.1.1.44). Catalysed by 4-carboxymuconolactone decarboxylase: Asbog_00357, Asbog_01413.
  4-Hydroxyphenylglyoxylate <=> 4-Hydroxybenzaldehyde. 4-Hydroxyphenylglyoxylate <=> 4-Hydroxybenzaldehyde + CO2 (R02672, EC 4.1.1.7). Catalysed by benzoylformate decarboxylase: Asbog_00318.
  O-Phospho-L-serine <=> 3-Phosphonooxypyruvate. O-Phospho-L-serine + 2-Oxoglutarate <=> 3-Phosphonooxypyruvate + L-Glutamate (R04173, EC 2.6.1.52). Catalysed by phosphoserine aminotransferase: Asbog_00604.
  2,3,4,5-Tetrahydrodipicolinate <=> (2S,4S)-4-Hydroxy-2,3,4,5-tetrahydrodipicolinate. 2,3,4,5-Tetrahydrodipicolinate + NAD+ + H2O <=> (2S,4S)-4-Hydroxy-2,3,4,5-tetrahydrodipicolinate + NADH + H+ (R04198, EC 1.17.1.8). Catalysed by 4-hydroxy-tetrahydrodipicolinate reductase: dapB (Asbog_02820).
  2,3,4,5-Tetrahydrodipicolinate <=> (2S,4S)-4-Hydroxy-2,3,4,5-tetrahydrodipicolinate. 2,3,4,5-Tetrahydrodipicolinate + NADP+ + H2O <=> (2S,4S)-4-Hydroxy-2,3,4,5-tetrahydrodipicolinate + NADPH + H+ (R04199, EC 1.17.1.8). Catalysed by 4-hydroxy-tetrahydrodipicolinate reductase: dapB.
  Protoanemonin <=> cis-Acetylacrylate. Protoanemonin + H2O <=> cis-Acetylacrylate (R05510, EC 3.1.1.45). Catalysed by carboxymethylenebutenolidase: Asbog_01688, Asbog_01784.
  2,3,4,5-Tetrahydrodipicolinate <=> N-Succinyl-2-L-amino-6-oxoheptanedioate. Succinyl-CoA + 2,3,4,5-Tetrahydrodipicolinate + H2O <=> CoA + N-Succinyl-2-L-amino-6-oxoheptanedioate (R04365, EC 2.3.1.117). Catalysed by 2,3,4,5-tetrahydropyridine-2,6-dicarboxylate N-succinyltransferase: dapD (Asbog_01870).
  N-Succinyl-LL-2,6-diaminoheptanedioate <=> N-Succinyl-2-L-amino-6-oxoheptanedioate. N-Succinyl-LL-2,6-diaminoheptanedioate + 2-Oxoglutarate <=> N-Succinyl-2-L-amino-6-oxoheptanedioate + L-Glutamate (R04475, EC 2.6.1.17). Catalysed by acetylornithine/N-succinyldiaminopimelate aminotransferase: argD (Asbog_02519); N-succinyldiaminopimelate aminotransferase: Asbog_00032.
  cis-4-Carboxymethylenebut-2-en-4-olide <=> 2-Maleylacetate. cis-4-Carboxymethylenebut-2-en-4-olide + H2O <=> 2-Maleylacetate (R03893, EC 3.1.1.45). Catalysed by carboxymethylenebutenolidase: Asbog_01688, Asbog_01784.
  trans-3-Chloro-2-propene-1-ol <=> trans-3-Chloroallyl aldehyde. trans-3-Chloro-2-propene-1-ol + NAD+ <=> trans-3-Chloroallyl aldehyde + NADH + H+ (R05233, EC 1.1.1.1). Catalysed by S-(hydroxymethyl)glutathione dehydrogenase / alcohol dehydrogenase: Asbog_01643; alcohol dehydrogenase: Asbog_01462.
  cis-3-Chloro-2-propene-1-ol <=> cis-3-Chloroallyl aldehyde. cis-3-Chloro-2-propene-1-ol + NAD+ <=> cis-3-Chloroallyl aldehyde + NADH + H+ (R05234, EC 1.1.1.1). Catalysed by S-(hydroxymethyl)glutathione dehydrogenase / alcohol dehydrogenase: Asbog_01643; alcohol dehydrogenase: Asbog_01462.
  cis-2-Chloro-4-carboxymethylenebut-2-en-1,4-olide <=> 2-Chloromaleylacetate. cis-2-Chloro-4-carboxymethylenebut-2-en-1,4-olide + H2O <=> 2-Chloromaleylacetate (R05511, EC 3.1.1.45). Catalysed by carboxymethylenebutenolidase: Asbog_01688, Asbog_01784.
  trans-4-Carboxymethylenebut-2-en-4-olide <=> 2-Maleylacetate. trans-4-Carboxymethylenebut-2-en-4-olide + H2O <=> 2-Maleylacetate (R06838, EC 3.1.1.45). Catalysed by carboxymethylenebutenolidase: Asbog_01688, Asbog_01784.
  1-Carboxybiuret <=> Urea-1,3-dicarboxylate. 1-Carboxybiuret + H2O <=> Urea-1,3-dicarboxylate + Ammonia (R12333, EC 3.5.1.131). Catalysed by 1-carboxybiuret hydrolase: Asbog_01725.
  2,5-Dichloro-carboxymethylenebut-2-en-4-olide <=> 2,5-Dichloro-4-oxohex-2-enedioate. 2,5-Dichloro-carboxymethylenebut-2-en-4-olide + H2O <=> 2,5-Dichloro-4-oxohex-2-enedioate (R06835, EC 3.1.1.45). Catalysed by carboxymethylenebutenolidase: Asbog_01688, Asbog_01784.
  1-Hydroxymethylnaphthalene <=> 1-Naphthaldehyde. 1-Hydroxymethylnaphthalene + NAD+ <=> 1-Naphthaldehyde + NADH + H+ (R06917, EC 1.1.1.1). Catalysed by S-(hydroxymethyl)glutathione dehydrogenase / alcohol dehydrogenase: Asbog_01643; alcohol dehydrogenase: Asbog_01462.
  (2-Naphthyl)methanol <=> 2-Naphthaldehyde. (2-Naphthyl)methanol + NAD+ <=> 2-Naphthaldehyde + NADH + H+ (R06927, EC 1.1.1.1). Catalysed by S-(hydroxymethyl)glutathione dehydrogenase / alcohol dehydrogenase: Asbog_01643; alcohol dehydrogenase: Asbog_01462.
  alpha-Oxo-benzeneacetic acid <=> Benzaldehyde. alpha-Oxo-benzeneacetic acid <=> Benzaldehyde + CO2 (R01764, EC 4.1.1.7). Catalysed by benzoylformate decarboxylase: Asbog_00318.
  Trinitrotoluene <=> 4-Hydroxylamino-2,6-dinitrotoluene. Trinitrotoluene + 2 NADPH + 2 H+ <=> 4-Hydroxylamino-2,6-dinitrotoluene + 2 NADP+ + H2O (R08014, EC 1.-.-.-). Catalysed by N-ethylmaleimide reductase: Asbog_00616, Asbog_01411.
  Trinitrotoluene <=> 4-Hydroxylamino-2,6-dinitrotoluene. Trinitrotoluene + 2 NADH + 2 H+ <=> 4-Hydroxylamino-2,6-dinitrotoluene + 2 NAD+ + H2O (R08017, EC 1.-.-.-). Catalysed by N-ethylmaleimide reductase: Asbog_00616, Asbog_01411.
  Trinitrotoluene <=> 2-Hydroxylamino-4,6-dinitrotoluene. Trinitrotoluene + 2 NADH + 2 H+ <=> 2-Hydroxylamino-4,6-dinitrotoluene + 2 NAD+ + H2O (R08042, EC 1.-.-.-). Catalysed by N-ethylmaleimide reductase: Asbog_00616, Asbog_01411.
  5-Fluoromuconolactone <=> 2-Maleylacetate. 5-Fluoromuconolactone + H2O <=> 2-Maleylacetate + Hydrofluoric acid (R08120, EC 3.1.1.45). Catalysed by carboxymethylenebutenolidase: Asbog_01688, Asbog_01784.
  4-Fluoromuconolactone <=> 2-Maleylacetate. 4-Fluoromuconolactone + H2O <=> 2-Maleylacetate + Hydrofluoric acid (R08121, EC 3.1.1.45). Catalysed by carboxymethylenebutenolidase: Asbog_01688, Asbog_01784.
  2,3,5-Trichlorodienelactone <=> 2,3,5-Trichloromaleylacetate. 2,3,5-Trichlorodienelactone + H2O <=> 2,3,5-Trichloromaleylacetate (R09136, EC 3.1.1.45). Catalysed by carboxymethylenebutenolidase: Asbog_01688, Asbog_01784.
  3-Chloro-2-methyldienelactone <=> 3-Chloro-2-methylmaleylacetate. 3-Chloro-2-methyldienelactone + H2O <=> 3-Chloro-2-methylmaleylacetate (R09220, EC 3.1.1.45). Catalysed by carboxymethylenebutenolidase: Asbog_01688, Asbog_01784.
  2-Chloro-5-methyl-cis-dienelactone <=> 2-Chloro-5-methylmaleylacetate. 2-Chloro-5-methyl-cis-dienelactone + H2O <=> 2-Chloro-5-methylmaleylacetate (R09222, EC 3.1.1.45). Catalysed by carboxymethylenebutenolidase: Asbog_01688, Asbog_01784.
  Ethanol <=> Acetaldehyde. Ethanol + Ubiquinone <=> Acetaldehyde + Ubiquinol (R09479, EC 1.1.5.5). Catalysed by alcohol dehydrogenase (quinone), cytochrome c subunit: Asbog_02526.
  1D-chiro-Inositol <=> 1-Keto-D-chiro-inositol. 1D-chiro-Inositol + NAD+ <=> 1-Keto-D-chiro-inositol + NADH + H+ (R09951, EC 1.1.1.369). Catalysed by myo-inositol 2-dehydrogenase / D-chiro-inositol 1-dehydrogenase: Asbog_00339.
  Methanesulfonic acid <=> Sulfite. Methanesulfonic acid + Reduced FMN + Oxygen <=> FMN + Sulfite + H2O + Formaldehyde (R10206, EC 1.14.14.34, 1.14.14.5). Catalysed by alkanesulfonate monooxygenase: Asbog_02211.
  L-Rhamnose <=> L-Rhamnono-1,4-lactone. L-Rhamnose + NADP+ <=> L-Rhamnono-1,4-lactone + NADPH + H+ (R10788, EC 1.1.1.377, 1.1.1.378). Catalysed by L-rhamnose 1-dehydrogenase: Asbog_01342.
  L-Rhamnose <=> L-Rhamnono-1,4-lactone. L-Rhamnose + NAD+ <=> L-Rhamnono-1,4-lactone + NADH + H+ (R10995, EC 1.1.1.378). Catalysed by L-rhamnose 1-dehydrogenase: Asbog_01342.
  Oxamate <=> Ammonia + Oxalate. Oxamate + H2O <=> Oxalate + Ammonia (R11617, EC 3.5.1.126). Catalysed by oxamate amidohydrolase: Asbog_01724.

Other genes on the map:
  Asbog_02055: ferredoxin 2Fe-2S [K04755]

The pathway described above: Microbial metabolism in diverse environments - Asaia bogorensis
KEGG pathway abg01120

Modules complete in this genome:
  Pentose phosphate pathway (Pentose phosphate cycle) (M00004)
  Pentose phosphate pathway, oxidative phase, glucose-6P => ribulose-5P (M00006)
  Pentose phosphate pathway, non-oxidative phase, fructose-6P => ribose-5P (M00007)
  Entner-Doudoroff pathway, glucose-6P => glyceraldehyde-3P + pyruvate (M00008)

Related pathways:
  Glycolysis / Gluconeogenesis; Citrate cycle (TCA cycle); Pentose phosphate pathway; Fructose and mannose metabolism; Ascorbate and aldarate metabolism; Purine metabolism; Glycine, serine and threonine metabolism; Lysine biosynthesis; Lysine degradation; Tyrosine metabolism; Phenylalanine metabolism; Chlorocyclohexane and chlorobenzene degradation; Benzoate degradation; Fluorobenzoate degradation; Inositol phosphate metabolism; Pyruvate metabolism; Toluene degradation; Chloroalkane and chloroalkene degradation; Naphthalene degradation; Aminobenzoate degradation; Glyoxylate and dicarboxylate metabolism; Nitrotoluene degradation; Methane metabolism; Carbon fixation by Calvin cycle; Other carbon fixation pathways; Vitamin B6 metabolism; Nicotinate and nicotinamide metabolism; Nitrogen metabolism; Sulfur metabolism
